A KEGG organism pathway
Organism: Salmonella enterica subsp. enterica serovar Paratyphi A AKU12601 (Prokaryotes > Bacteria > Enterobacteria > Salmonella)
Projected from a reference pathway through KEGG orthologs, so not all of it need apply to this organism.

Genes:
* SSPA1490: putative toxin-like protein [K11014]
* SSPA1493: putative pertussis-like toxin subunit [K11023; EC 2.4.2.-]
* SSPA1104: hypothetical periplasmic protein [K19298]
* SSPA1494: putative pertussis-like toxin subunit [K19298]
* SSPA1634: cell invasion protein [K13085; EC 3.1.3.78]
* SSPA1511: putative virulence determinant [K15347]
* SSPA2457: conserved hypothetical protein [K15352]
* SSPA1347: putative pathogenicity island effector protein [K15350]
* SSPA1346: putative pathogenicity island effector protein [K15351]
* SSPA2556: pathogenicity island 1 effector protein [K13286]
* SSPA2554: pathogenicity island 1 effector protein (function unknown) [K13284]
* SSPA0949: Type III-secreted protein effector: invasion-associated protein [K13741]
* SSPA2387: invasion-associated secreted protein. [K13741]
* SSPA2550: stpA-like protein [K13740]
* SSPA0850: flagellin [K02406]
* SSPA2449: Flagellar synthesis: phase 2 flagellin (filament structural protein) [K02406]
* SSPA2078: heat shock protein HtpG [K04079]
* SSPA1638: conserved hypothetical protein [K23941]
* SSPA0541: conserved hypothetical protein [K18015; EC 3.4.22.-]
* SSPA1445: glyceraldehyde 3-phosphate dehydrogenase [K00134; EC 1.2.1.12]
* SSPA3500: thioredoxin [K03671]
* SSPA2544: pathogenicity 1 island effector protein [K22487]
* SSPA1345: putative pathogenicity island protein [K03221]
* SSPA2545: pathogenicity 1 island effector protein [K03221]
* SSPA2557: pathogenicity island 1 effector protein [K13285]

This pathway is Salmonella infection - Salmonella enterica subsp. enterica serovar Paratyphi A AKU12601.
KEGG pathway sek05132
Class: Human Diseases > Infectious disease: bacterial

Salmonella infection usually presents as a self-limiting gastroenteritis or the more severe typhoid fever and bacteremia. The common disease-causing Salmonella species in human is a single species, Salmonella enterica, which has numerous serovars. Following intestinal colonization Salmonella inject effector proteins into the host cells using a type III secretion system (T3SS), T3SS1. Then a small group of effector proteins induce rearrangement of the actin cytoskeleton resulting in membrane ruffles and rapid internalization of the bacteria.The T3SS2 is responsible for translocating effector proteins that direct Salmonella-containing vacuole (SCV) maturation. The majority of the bacteria are known to survive and replicate in SCV.
